One subsystem of iHN637_CO (FrekMown/chemocobra), a genome-scale metabolic model of an organism or community that the file does not name: 3 reactions and 11 genes.
The model file names no subsystems; reactions are grouped by the subsystem or pathway that their identifiers have in BiGG, VMH, KEGG or MetaCyc, so a group may be only a fragment of its pathway.

reaction | equation | compartment | EC | gene rule | PMID
ATP synthase (four protons for one ATP) | ADP [cytosol] + 4 H+ [extracellular space] + Phosphate [cytosol] <=> ATP [cytosol] + H2O [cytosol] + 3 H+ [cytosol] | several | 3.6.3.14 | (CLJU_RS01160 and CLJU_RS01165 and CLJU_RS01170) and (CLJU_RS01175 and CLJU_RS01180 and CLJU_RS01185 and CLJU_RS01190 and atpC) and CLJU_RS01155 | -
Calcium transport via ABC system | ATP [cytosol] + Calcium [extracellular space] + H2O [cytosol] => ADP [cytosol] + Calcium [cytosol] + H+ [cytosol] + Phosphate [cytosol] | several | 3.6.3, 3.6.3.8 | - | -
Thioredoxin reductase (NADPH) | H+ + NADPH + Oxidized thioredoxin => NADP+ + Reduced thioredoxin | cytosol | 1.6.4.5, 1.8.1.9 | CLJU_RS13735 or CLJU_RS19940 | -

Subsystem: Oxidative Phosphorylation